One subsystem of NT5022 (franciscozorrilla/melanie_screen_GEMs), a genome-scale metabolic model of an organism or community that the file does not name: 32 reactions and 21 genes.
The model file names no subsystems; reactions are grouped by the subsystem or pathway that their identifiers have in BiGG, VMH, KEGG or MetaCyc, so a group may be only a fragment of its pathway.

1. Acetaldehyde reversible transport
   Acetaldehyde [extracellular space] ⇌ Acetaldehyde [cytosol]
   Genes: none (spontaneous)

2. L alanine reversible transport via proton symport
   L-Alanine [extracellular space] + H+ [extracellular space] ⇌ L-Alanine [cytosol] + H+ [cytosol]
   Genes: NZ_CP028341_1_94

3. L arganine reversible transport via proton symport
   L-Arginine [extracellular space] + H+ [extracellular space] → L-Arginine [cytosol] + H+ [cytosol]
   Genes: NZ_CP028341_1_506

4. Benzoate transport (diffusion)
   Benzoate [extracellular space] ⇌ Benzoate [cytosol]
   Genes: none (spontaneous)

5. CAATPS
   ATP [cytosol] + 2 Calcium [cytosol] + H2O [cytosol] → ADP [cytosol] + Phosphate [cytosol] + 2 Calcium [extracellular space] + H+ [extracellular space]
   Genes: NZ_CP028341_1_1281

6. Choline transport via proton symport
   Choline [extracellular space] + H+ [extracellular space] ⇌ Choline [cytosol] + H+ [cytosol]

7. CO2 transporter via diffusion
   CO2 [extracellular space] ⇌ CO2 [cytosol]
   Genes: none (spontaneous)

8. Deoxyribose transport via ABC system
   ATP [cytosol] + H2O [cytosol] + Deoxyribose [extracellular space] → ADP [cytosol] + H+ [cytosol] + Phosphate [cytosol] + Deoxyribose [cytosol]
   Genes: NZ_CP028341_1_158

9. Ethanolamine transport via diffusion  extracellular
   Ethanolamine [extracellular space] ⇌ Ethanolamine [cytosol]

10. Fructose transport via PEP:Pyr PTS (f6p generating)
   Phosphoenolpyruvate [cytosol] + D-Fructose [extracellular space] → D-Fructose 6-phosphate [cytosol] + Pyruvate [cytosol]
   Genes: NZ_CP028341_1_173

11. Glycolate transport via proton symport, reversible
   Glycolate [extracellular space] + H+ [extracellular space] ⇌ Glycolate [cytosol] + H+ [cytosol]

12. Glycerol transport via channel
   Glycerol [cytosol] ⇌ Glycerol [extracellular space]
   Genes: NZ_CP028341_1_1631

13. Glycine reversible transport via proton symport
   Glycine [extracellular space] + H+ [extracellular space] ⇌ Glycine [cytosol] + H+ [cytosol]
   Genes: NZ_CP028341_1_94

14. Guanine reversible transport via proton symport
   Guanine [extracellular space] + H+ [extracellular space] → Guanine [cytosol] + H+ [cytosol]
   Genes: NZ_CP028341_1_292

15. H2O transport via diffusion
   H2O [extracellular space] ⇌ H2O [cytosol]
   Genes: NZ_CP028341_1_912 (can also be spontaneous)

16. H2St
   Hydrogen sulfide [extracellular space] ⇌ Hydrogen sulfide [cytosol]
   Genes: none (spontaneous)

17. Hypoxanthine reversible transport via proton symport
   H+ [extracellular space] + Hypoxanthine [extracellular space] → H+ [cytosol] + Hypoxanthine [cytosol]
   Genes: NZ_CP028341_1_292

18. Potassium reversible transport  via proton symport
   H+ [extracellular space] + Potassium [extracellular space] → H+ [cytosol] + Potassium [cytosol]
   Genes: NZ_CP028341_1_1087 or (NZ_CP028341_1_1086 and NZ_CP028341_1_1087)

19. Maltopentaose transport via ABC system
   ATP [cytosol] + H2O [cytosol] + Maltopentaose [extracellular space] → ADP [cytosol] + H+ [cytosol] + Maltopentaose [cytosol] + Phosphate [cytosol]
   Genes: NZ_CP028341_1_1778 and NZ_CP028341_1_419

20. Maltotetraose transport via ABC system, EC 3.6.3
   ATP [cytosol] + H2O [cytosol] + Maltotetraose [extracellular space] → ADP [cytosol] + H+ [cytosol] + Maltotetraose [cytosol] + Phosphate [cytosol]
   Genes: NZ_CP028341_1_1778 and NZ_CP028341_1_419

21. Melibiose transport in via symport
   H+ [extracellular space] + Melibiose [extracellular space] → H+ [cytosol] + Melibiose [cytosol]
   Genes: NZ_CP028341_1_1408

22. Sodium proton antiporter  HNA is 11
   Sodium [cytosol] + H+ [extracellular space] → H+ [cytosol] + Sodium [extracellular space]
   Genes: NZ_CP028341_1_1738 or NZ_CP028341_1_88

23. Ammonia reversible transport
   Ammonium [extracellular space] ⇌ Ammonium [cytosol]
   Genes: NZ_CP028341_1_123 (can also be spontaneous)

24. Nmntp
   H+ [extracellular space] + NMN [extracellular space] → H+ [cytosol] + NMN [cytosol]

25. O2 transport  diffusion
   O2 [extracellular space] ⇌ O2 [cytosol]
   Genes: none (spontaneous)

26. L proline reversible transport via proton symport
   H+ [extracellular space] + L-Proline [extracellular space] ⇌ H+ [cytosol] + L-Proline [cytosol]
   Genes: NZ_CP028341_1_26 or NZ_CP028341_1_86

27. Na+/Proline-L symporter
   Sodium [extracellular space] + L-Proline [extracellular space] → Sodium [cytosol] + L-Proline [cytosol]
   Genes: NZ_CP028341_1_26

28. L-serine via sodium symport
   Sodium [extracellular space] + L-Serine [extracellular space] → Sodium [cytosol] + L-Serine [cytosol]
   Genes: NZ_CP028341_1_485

29. Spermidine transport out via proton antiport
   Spermidine [cytosol] + H+ [extracellular space] → H+ [cytosol] + Spermidine [extracellular space]
   Genes: NZ_CP028341_1_1751

30. Succinate transport via proton symport
   H+ [extracellular space] + Succinate [extracellular space] ⇌ H+ [cytosol] + Succinate [cytosol]

31. L-threonine  via sodium symport
   Sodium [extracellular space] + L-Threonine [extracellular space] → Sodium [cytosol] + L-Threonine [cytosol]
   Genes: NZ_CP028341_1_485

32. Xanthine reversible transport
   Xanthine [extracellular space] ⇌ Xanthine [cytosol]
   Genes: NZ_CP028341_1_1109

Subsystem: Transport, extracellular